# Citrate Lyase Activation (SMP0489260)

Organism: Haemophilus sputorum CCUG 13788
Category: Metabolite Pathway / Metabolic
Propagated by homology from SMP0002087

## Summary
The citrate lyase activation starts with a 3-dephospho-CoA reacting with ATP and a hydrogen ion through a triphosphoribosyl-dephospho-CoA synthase resulting in a adenine and a 2'-(5'-triphospho-alpha-D-ribosyl)-3'-dephospho-CoA. The latter compound in turn reacts with with a citrate lyase acyl-carrier protein through a apo-citrate lyase phosphoribosyl-dephospho-CoA transferase resulting in the release of a pyrophosphate and a hydrogen ion and a holo citrate lyase acyl-carrier protein.This protein complex can either react with a hydrogen ion and a acetate resulting in the release of a water and an acetyl-holo citrate lyase acyl-carrier protein. The holo acyl-carrier protein creacts with an ATP and an acetate through a citrate lyase synthase resulting in the release of an AMP, a pyrophosphate and an acetyl-holo citrate lyase acyl-ccarrier protein. The holo citrate lyase acyl-carrier protein can also interact with an S-acetyl phosphopantethiene resulting in the release of a 4-phosphopantethiene and an acetyl-holo citrate lyase acyl-carrier protein.